One subsystem of Male whole body metabolic reconstruction, Harvey. (Digital-Metabolic-Twin-Centre/gpuGEM), a genome-scale metabolic model of Homo sapiens: 47122 reactions and 439 genes (part 165 of 230).
The model file names no subsystems; reactions are grouped by the subsystem or pathway that their identifiers have in BiGG, VMH, KEGG or MetaCyc, so a group may be only a fragment of its pathway.

reaction | equation | compartment | EC | gene rule | PMID
Colon_CDCA24Gtr | Colon_cdca24g [cytosol] ⇌ Colon_cdca24g [endoplasmic reticulum] | several | - | - | -
Colon_CDCA3Gtr | Colon_cdca3g [cytosol] ⇌ Colon_cdca3g [endoplasmic reticulum] | several | - | - | -
Colon_DCA24Gtr | Colon_dca24g [cytosol] ⇌ Colon_dca24g [endoplasmic reticulum] | several | - | - | -
Colon_DCA3Gtr | Colon_dca3g [cytosol] ⇌ Colon_dca3g [endoplasmic reticulum] | several | - | - | -
Colon_HCA24Gtr | Colon_hca24g [cytosol] ⇌ Colon_hca24g [endoplasmic reticulum] | several | - | - | -
Colon_HCA6Gtr | Colon_hca6g [cytosol] ⇌ Colon_hca6g [endoplasmic reticulum] | several | - | - | -
Colon_DCMPtm | Colon_dcmp [mitochondrion] ⇌ Colon_dcmp [cytosol] | several | - | - | -
Colon_34DHPHAte[luC] | Colon_34dhpha [cytosol] ⇌ Colon_34dhpha [luC] | several | - | SLC22A8 or SLC22A6 | -
Colon_ACGLUtd[luC] | Colon_acglu [cytosol] ⇌ Colon_acglu [luC] | several | - | - | -
Colon_ALLTNt[luC] | Colon_alltn [cytosol] ⇌ Colon_alltn [luC] | several | - | - | -
Colon_CORE4t[luC] | Colon_core4 [Golgi apparatus] → Colon_core4 [luC] | several | - | - | -
Colon_EX_core4[luC]_[luLI] | Colon_core4 [luC] ⇌ core4 [luLI] | several | - | - | -
LI_EX_core4[luLI]_[fe] | core4 [luLI] → core4 [fe] | several | - | - | -
Colon_CORE5t[luC] | Colon_core5 [Golgi apparatus] → Colon_core5 [luC] | several | - | - | -
Colon_EX_core5[luC]_[luLI] | Colon_core5 [luC] ⇌ core5 [luLI] | several | - | - | -
LI_EX_core5[luLI]_[fe] | core5 [luLI] → core5 [fe] | several | - | - | -
Colon_CORE7t[luC] | Colon_core7 [Golgi apparatus] → Colon_core7 [luC] | several | - | - | -
Colon_EX_core7[luC]_[luLI] | Colon_core7 [luC] ⇌ core7 [luLI] | several | - | - | -
LI_EX_core7[luLI]_[fe] | core7 [luLI] → core7 [fe] | several | - | - | -
Colon_CORE8t[luC] | Colon_core8 [Golgi apparatus] → Colon_core8 [luC] | several | - | - | -
Colon_EX_core8[luC]_[luLI] | Colon_core8 [luC] ⇌ core8 [luLI] | several | - | - | -
LI_EX_core8[luLI]_[fe] | core8 [luLI] → core8 [fe] | several | - | - | -
Colon_CSPG_Ct[luC] | Colon_cspg_c [Golgi apparatus] → Colon_cspg_c [luC] | several | - | - | -
Colon_CSPG_Ctly[luC] | Colon_cspg_c [luC] → Colon_cspg_c [compartment l] | several | - | - | -
Colon_EX_cspg_c[luC]_[luLI] | Colon_cspg_c [luC] ⇌ cspg_c [luLI] | several | - | - | -
LI_EX_cspg_c[luLI]_[fe] | cspg_c [luLI] → cspg_c [fe] | several | - | - | -
Colon_DDCAte[luC] | Colon_ddca [cytosol] ⇌ Colon_ddca [luC] | several | - | SLC27A2 | -
Colon_DMHPTCRNte[luC] | Colon_dmhptcrn [cytosol] ⇌ Colon_dmhptcrn [luC] | several | - | - | -
Colon_DST_ANTIGENt[luC] | Colon_dsT_antigen [Golgi apparatus] → Colon_dsT_antigen [luC] | several | - | - | -
Colon_EX_dsT_antigen[luC]_[luLI] | Colon_dsT_antigen [luC] ⇌ dsT_antigen [luLI] | several | - | - | -
LI_EX_dsT_antigen[luLI]_[fe] | dsT_antigen [luLI] → dsT_antigen [fe] | several | - | - | -
Colon_GLYC_Rt[luC] | Colon_glyc_R [cytosol] ⇌ Colon_glyc_R [luC] | several | - | - | -
Colon_GLYPROt[luC] | Colon_glypro [cytosol] ⇌ Colon_glypro [luC] | several | - | - | -
Colon_HPACtr[luC] | Colon_4hphac [cytosol] ⇌ Colon_4hphac [luC] | several | - | - | -
Colon_IND3ACt[luC] | Colon_ind3ac [cytosol] ⇌ Colon_ind3ac [luC] | several | - | - | -
Colon_MK10t[luC] | Colon_mqn10 [cytosol] ⇌ Colon_mqn10 [luC] | several | - | - | -
Colon_MK11t[luC] | Colon_mqn11 [cytosol] ⇌ Colon_mqn11 [luC] | several | - | - | -
Colon_MK7t[luC] | Colon_mqn7 [cytosol] ⇌ Colon_mqn7 [luC] | several | - | - | -
Colon_MK8t[luC] | Colon_mqn8 [cytosol] ⇌ Colon_mqn8 [luC] | several | - | - | -
Colon_MK9t[luC] | Colon_mqn9 [cytosol] ⇌ Colon_mqn9 [luC] | several | - | - | -
Colon_STN_ANTIGENt[luC] | Colon_sTn_antigen [Golgi apparatus] → Colon_sTn_antigen [luC] | several | - | - | -
Colon_EX_sTn_antigen[luC]_[luLI] | Colon_sTn_antigen [luC] ⇌ sTn_antigen [luLI] | several | - | - | -
LI_EX_sTn_antigen[luLI]_[fe] | sTn_antigen [luLI] → sTn_antigen [fe] | several | - | - | -
Colon_XOLTRI25te[luC] | Colon_xoltri25 [cytosol] ⇌ Colon_xoltri25 [luC] | several | - | - | -
Colon_pac[luC] | Colon_pac [cytosol] ⇌ Colon_pac [luC] | several | - | - | -
Colon_r0944[luC] | Colon_spmd [cytosol] ⇌ Colon_spmd [luC] | several | - | - | -
Colon_2H3MVte[bpC] | Colon_2h3mv [cytosol] ⇌ Colon_2h3mv [bpC] | several | - | - | -
Colon_EX_2h3mv[bpC]_[bp] | Colon_2h3mv [bpC] → 2h3mv [bp] | several | - | - | -
Liver_EX_2h3mv[bpL]_[bp] | 2h3mv [bp] → Liver_2h3mv [bpL] | several | - | - | -
Liver_2H3MVte[bpL] | Liver_2h3mv [cytosol] ⇌ Liver_2h3mv [bpL] | several | - | - | -
Colon_2HIVte[bpC] | Colon_2hiv [cytosol] ⇌ Colon_2hiv [bpC] | several | - | - | -
Colon_EX_2hiv[bpC]_[bp] | Colon_2hiv [bpC] → 2hiv [bp] | several | - | - | -
Liver_EX_2hiv[bpL]_[bp] | 2hiv [bp] → Liver_2hiv [bpL] | several | - | - | -
Liver_2HIVte[bpL] | Liver_2hiv [cytosol] ⇌ Liver_2hiv [bpL] | several | - | - | -
Colon_34DHOXPEGt[bpC] | Colon_34dhoxpeg [cytosol] ⇌ Colon_34dhoxpeg [bpC] | several | - | - | -
Colon_EX_34dhoxpeg[bpC]_[bp] | Colon_34dhoxpeg [bpC] → 34dhoxpeg [bp] | several | - | - | -
Liver_EX_34dhoxpeg[bpL]_[bp] | 34dhoxpeg [bp] → Liver_34dhoxpeg [bpL] | several | - | - | -
Liver_34DHOXPEGt[bpL] | Liver_34dhoxpeg [cytosol] ⇌ Liver_34dhoxpeg [bpL] | several | - | - | -
Colon_34DHPEt[bpC] | Colon_34dhpe [bpC] ⇌ Colon_34dhpe [cytosol] | several | - | - | -
Colon_34DHPEt | Colon_34dhpe [extracellular space] ⇌ Colon_34dhpe [cytosol] | several | - | - | -
Colon_34DHPHAte[bpC] | Colon_34dhpha [cytosol] ⇌ Colon_34dhpha [bpC] | several | - | SLC22A8 or SLC22A6 | -
Colon_EX_34dhpha[bpC]_[bp] | Colon_34dhpha [bpC] → 34dhpha [bp] | several | - | - | -
Liver_EX_34dhpha[bpL]_[bp] | 34dhpha [bp] → Liver_34dhpha [bpL] | several | - | - | -
Liver_34DHPHAte[bpL] | Liver_34dhpha [cytosol] ⇌ Liver_34dhpha [bpL] | several | - | SLC22A8 or SLC22A6 | -
Colon_3HPPt[bpC] | Colon_3hpp [cytosol] ⇌ Colon_3hpp [bpC] | several | - | - | -
Colon_EX_3hpp[bpC]_[bp] | Colon_3hpp [bpC] → 3hpp [bp] | several | - | - | -
Liver_EX_3hpp[bpL]_[bp] | 3hpp [bp] → Liver_3hpp [bpL] | several | - | - | -
Liver_3HPPt[bpL] | Liver_3hpp [cytosol] ⇌ Liver_3hpp [bpL] | several | - | - | -
Colon_3MLDAt[bpC] | Colon_3mlda [cytosol] ⇌ Colon_3mlda [bpC] | several | - | - | -
Colon_EX_3mlda[bpC]_[bp] | Colon_3mlda [bpC] → 3mlda [bp] | several | - | - | -
Liver_EX_3mlda[bpL]_[bp] | 3mlda [bp] → Liver_3mlda [bpL] | several | - | - | -
Liver_3MLDAt[bpL] | Liver_3mlda [cytosol] ⇌ Liver_3mlda [bpL] | several | - | - | -
Colon_3OHGLUTACte[bpC] | Colon_3ohglutac [cytosol] → Colon_3ohglutac [bpC] | several | - | - | -
Colon_4AABUTNt[bpC] | Colon_4aabutn [bpC] ⇌ Colon_4aabutn [cytosol] | several | - | - | -
Colon_56DTHMtd[bpC] | Colon_56dthm [cytosol] ⇌ Colon_56dthm [bpC] | several | - | - | -
Colon_EX_56dthm[bpC]_[bp] | Colon_56dthm [bpC] → 56dthm [bp] | several | - | - | -
Colon_56DURAtd[bpC] | Colon_56dura [cytosol] ⇌ Colon_56dura [bpC] | several | - | - | -
Colon_EX_56dura[bpC]_[bp] | Colon_56dura [bpC] → 56dura [bp] | several | - | - | -
Liver_EX_56dura[bpL]_[bp] | 56dura [bp] → Liver_56dura [bpL] | several | - | - | -
Liver_56DURAtd[bpL] | Liver_56dura [cytosol] ⇌ Liver_56dura [bpL] | several | - | - | -
Colon_ACGLUtd[bpC] | Colon_acglu [cytosol] ⇌ Colon_acglu [bpC] | several | - | - | -
Colon_EX_acglu[bpC]_[bp] | Colon_acglu [bpC] → acglu [bp] | several | - | - | -
Liver_EX_acglu[bpL]_[bp] | acglu [bp] → Liver_acglu [bpL] | several | - | - | -
Liver_ACGLUtd[bpL] | Liver_acglu [cytosol] ⇌ Liver_acglu [bpL] | several | - | - | -
Colon_ALLTNt[bpC] | Colon_alltn [cytosol] ⇌ Colon_alltn [bpC] | several | - | - | -
Colon_EX_alltn[bpC]_[bp] | Colon_alltn [bpC] → alltn [bp] | several | - | - | -
Liver_EX_alltn[bpL]_[bp] | alltn [bp] → Liver_alltn [bpL] | several | - | - | -
Liver_ALLTNt[bpL] | Liver_alltn [cytosol] ⇌ Liver_alltn [bpL] | several | - | - | -
Colon_ARAB_Lt[bpC] | Colon_arab_L [bpC] ⇌ Colon_arab_L [cytosol] | several | - | - | -
Colon_ARAB_Lt[luC] | Colon_arab_L [luC] ⇌ Colon_arab_L [cytosol] | several | - | - | -
Colon_BZt[bpC] | Colon_bz [bpC] ⇌ Colon_bz [cytosol] | several | - | - | -
Colon_BZt[luC] | Colon_bz [luC] ⇌ Colon_bz [cytosol] | several | - | - | -
Colon_BZtr | Colon_bz [cytosol] ⇌ Colon_bz [endoplasmic reticulum] | several | - | - | -
Colon_C14825td[bpC] | Colon_C14825 [cytosol] ⇌ Colon_C14825 [bpC] | several | - | - | -
Colon_EX_C14825[bpC]_[bp] | Colon_C14825 [bpC] → C14825 [bp] | several | - | - | -
Liver_EX_C14825[bpL]_[bp] | C14825 [bp] → Liver_C14825 [bpL] | several | - | - | -
Liver_C14825td[bpL] | Liver_C14825 [cytosol] ⇌ Liver_C14825 [bpL] | several | - | - | -
Colon_CE6031t[bpC] | Colon_CE6031 [cytosol] ⇌ Colon_CE6031 [bpC] | several | - | - | -
Colon_EX_CE6031[bpC]_[bp] | Colon_CE6031 [bpC] → CE6031 [bp] | several | - | - | -
Liver_EX_CE6031[bpL]_[bp] | CE6031 [bp] → Liver_CE6031 [bpL] | several | - | - | -
Liver_CE6031t[bpL] | Liver_CE6031 [cytosol] ⇌ Liver_CE6031 [bpL] | several | - | - | -
Colon_COt[bpC] | Colon_co [cytosol] ⇌ Colon_co [bpC] | several | - | - | -
Colon_EX_co[bpC]_[bp] | Colon_co [bpC] → Carbon monoxide [bp] | several | - | - | -
Colon_CSNt[bpC] | Colon_csn [bpC] ⇌ Colon_csn [cytosol] | several | - | SLC29A2 | -
Colon_CSNt | Colon_csn [extracellular space] ⇌ Colon_csn [cytosol] | several | - | SLC29A2 | -
Colon_CSNt[luC] | Colon_csn [luC] ⇌ Colon_csn [cytosol] | several | - | SLC29A2 | -
Colon_CSPG_Et[bpC] | Colon_cspg_e [Golgi apparatus] → Colon_cspg_e [bpC] | several | - | - | -
Colon_CSPG_Etly[bpC] | Colon_cspg_e [bpC] → Colon_cspg_e [compartment l] | several | - | - | -
Colon_EX_cspg_e[bpC]_[bp] | Colon_cspg_e [bpC] → cspg_e [bp] | several | - | - | -
Liver_EX_cspg_e[bpL]_[bp] | cspg_e [bp] → Liver_cspg_e [bpL] | several | - | - | -
Liver_CSPG_Etly[bpL] | Liver_cspg_e [bpL] → Liver_cspg_e [compartment l] | several | - | - | -
Colon_Coqe[bpC] | Colon_q10 [bpC] ⇌ Colon_q10 [cytosol] | several | - | - | -
Colon_DDCAte[bpC] | Colon_ddca [cytosol] ⇌ Colon_ddca [bpC] | several | - | SLC27A2 | -
Colon_EX_ddca[bpC]_[bp] | Colon_ddca [bpC] → ddca [bp] | several | - | - | -
Liver_EX_ddca[bpL]_[bp] | ddca [bp] → Liver_ddca [bpL] | several | - | - | -
Liver_DDCAte[bpL] | Liver_ddca [cytosol] ⇌ Liver_ddca [bpL] | several | - | SLC27A2 | -
Colon_DMHPTCRNte[bpC] | Colon_dmhptcrn [cytosol] ⇌ Colon_dmhptcrn [bpC] | several | - | - | -
Colon_EX_dmhptcrn[bpC]_[bp] | Colon_dmhptcrn [bpC] → dmhptcrn [bp] | several | - | - | -
Liver_EX_dmhptcrn[bpL]_[bp] | dmhptcrn [bp] → Liver_dmhptcrn [bpL] | several | - | - | -
Liver_DMHPTCRNte[bpL] | Liver_dmhptcrn [cytosol] ⇌ Liver_dmhptcrn [bpL] | several | - | - | -
Colon_ETOHt[bpC] | Colon_etoh [bpC] ⇌ Colon_etoh [cytosol] | several | - | - | -
Colon_ETOHtx | Colon_etoh [cytosol] ⇌ Colon_etoh [compartment x] | several | - | - | -
Colon_ETOHt[luC] | Colon_etoh [luC] ⇌ Colon_etoh [cytosol] | several | - | - | -
Colon_F1Ate2[bpC] | Colon_f1a [bpC] ⇌ Colon_f1a [Golgi apparatus] | several | - | - | -
Colon_F1Ate2[luC] | Colon_f1a [luC] ⇌ Colon_f1a [Golgi apparatus] | several | - | - | -
Colon_GALACGLCGALGBSIDEte[bpC] | Colon_galacglcgalgbside_hs [cytosol] ⇌ Colon_galacglcgalgbside_hs [bpC] | several | - | - | -
Colon_EX_galacglcgalgbside_hs[bpC]_[bp] | Colon_galacglcgalgbside_hs [bpC] → galacglcgalgbside_hs [bp] | several | - | - | -
Liver_EX_galacglcgalgbside_hs[bpL]_[bp] | galacglcgalgbside_hs [bp] → Liver_galacglcgalgbside_hs [bpL] | several | - | - | -
Liver_GALACGLCGALGBSIDEte[bpL] | Liver_galacglcgalgbside_hs [cytosol] ⇌ Liver_galacglcgalgbside_hs [bpL] | several | - | - | -
Colon_GALGALGALTHCRMte[bpC] | Colon_galgalgalthcrm_hs [cytosol] ⇌ Colon_galgalgalthcrm_hs [bpC] | several | - | - | -
Colon_EX_galgalgalthcrm_hs[bpC]_[bp] | Colon_galgalgalthcrm_hs [bpC] → galgalgalthcrm_hs [bp] | several | - | - | -
Liver_EX_galgalgalthcrm_hs[bpL]_[bp] | galgalgalthcrm_hs [bp] → Liver_galgalgalthcrm_hs [bpL] | several | - | - | -
Liver_GALGALGALTHCRMte[bpL] | Liver_galgalgalthcrm_hs [cytosol] ⇌ Liver_galgalgalthcrm_hs [bpL] | several | - | - | -
Colon_GALTt[bpC] | Colon_galt [cytosol] ⇌ Colon_galt [bpC] | several | - | - | -
Colon_EX_galt[bpC]_[bp] | Colon_galt [bpC] → galt [bp] | several | - | - | -
Liver_EX_galt[bpL]_[bp] | galt [bp] → Liver_galt [bpL] | several | - | - | -
Liver_GALTt[bpL] | Liver_galt [cytosol] ⇌ Liver_galt [bpL] | several | - | - | -
Colon_GBSIDEte[bpC] | Colon_gbside_hs [cytosol] ⇌ Colon_gbside_hs [bpC] | several | - | - | -
Colon_EX_gbside_hs[bpC]_[bp] | Colon_gbside_hs [bpC] → gbside_hs [bp] | several | - | - | -
Liver_EX_gbside_hs[bpL]_[bp] | gbside_hs [bp] → Liver_gbside_hs [bpL] | several | - | - | -
Liver_GBSIDEte[bpL] | Liver_gbside_hs [cytosol] ⇌ Liver_gbside_hs [bpL] | several | - | - | -
Colon_GD1B2te[bpC] | Colon_gd1b2_hs [cytosol] ⇌ Colon_gd1b2_hs [bpC] | several | - | - | -
Colon_EX_gd1b2_hs[bpC]_[bp] | Colon_gd1b2_hs [bpC] → gd1b2_hs [bp] | several | - | - | -
Liver_EX_gd1b2_hs[bpL]_[bp] | gd1b2_hs [bp] → Liver_gd1b2_hs [bpL] | several | - | - | -
Liver_GD1B2te[bpL] | Liver_gd1b2_hs [cytosol] ⇌ Liver_gd1b2_hs [bpL] | several | - | - | -
Colon_GLCRt1[bpC] | Colon_glcr [bpC] ⇌ Colon_glcr [cytosol] | several | - | SLC2A5 | -
Colon_GLCURtr[bpC] | Colon_glcur [bpC] ⇌ Colon_glcur [cytosol] | several | - | - | -
Colon_GLCURter | Colon_glcur [cytosol] → Colon_glcur [endoplasmic reticulum] | several | - | - | -
Colon_GLCURtr[luC] | Colon_glcur [luC] ⇌ Colon_glcur [cytosol] | several | - | - | -
Colon_GLYC_Rt[bpC] | Colon_glyc_R [cytosol] ⇌ Colon_glyc_R [bpC] | several | - | - | -
Colon_EX_glyc_R[bpC]_[bp] | Colon_glyc_R [bpC] → glyc_R [bp] | several | - | - | -
Liver_EX_glyc_R[bpL]_[bp] | glyc_R [bp] → Liver_glyc_R [bpL] | several | - | - | -
Liver_GLYC_Rt[bpL] | Liver_glyc_R [cytosol] ⇌ Liver_glyc_R [bpL] | several | - | - | -
Colon_GQ1BALPHAte[bpC] | Colon_gq1balpha_hs [cytosol] ⇌ Colon_gq1balpha_hs [bpC] | several | - | - | -
Colon_EX_gq1balpha_hs[bpC]_[bp] | Colon_gq1balpha_hs [bpC] → gq1balpha_hs [bp] | several | - | - | -
Liver_EX_gq1balpha_hs[bpL]_[bp] | gq1balpha_hs [bp] → Liver_gq1balpha_hs [bpL] | several | - | - | -
Liver_GQ1BALPHAte[bpL] | Liver_gq1balpha_hs [cytosol] ⇌ Liver_gq1balpha_hs [bpL] | several | - | - | -
Colon_HCYSte[bpC] | Colon_hcys_L [bpC] ⇌ Colon_hcys_L [cytosol] | several | - | - | -
Colon_HMR_9187[bpC] | Colon_M01966 [cytosol] ⇌ Colon_M01966 [bpC] | several | - | - | -
Colon_EX_M01966[bpC]_[bp] | Colon_M01966 [bpC] → M01966 [bp] | several | - | - | -
Liver_EX_M01966[bpL]_[bp] | M01966 [bp] → Liver_M01966 [bpL] | several | - | - | -
Liver_HMR_9187[bpL] | Liver_M01966 [cytosol] ⇌ Liver_M01966 [bpL] | several | - | - | -
Colon_HMR_9639[bpC] | Colon_CE0074 [cytosol] ⇌ Colon_CE0074 [bpC] | several | - | - | -
Colon_EX_CE0074[bpC]_[bp] | Colon_CE0074 [bpC] → CE0074 [bp] | several | - | - | -
Liver_EX_CE0074[bpL]_[bp] | CE0074 [bp] → Liver_CE0074 [bpL] | several | - | - | -
Liver_HMR_9639[bpL] | Liver_CE0074 [cytosol] ⇌ Liver_CE0074 [bpL] | several | - | - | -
Colon_HPACtr[bpC] | Colon_4hphac [cytosol] ⇌ Colon_4hphac [bpC] | several | - | - | -
Colon_EX_4hphac[bpC]_[bp] | Colon_4hphac [bpC] → 4hphac [bp] | several | - | - | -
Liver_EX_4hphac[bpL]_[bp] | 4hphac [bp] → Liver_4hphac [bpL] | several | - | - | -
Liver_HPACtr[bpL] | Liver_4hphac [cytosol] ⇌ Liver_4hphac [bpL] | several | - | - | -
Colon_HSPGt[bpC] | Colon_hspg [Golgi apparatus] → Colon_hspg [bpC] | several | - | - | -
Colon_HSPGtly[bpC] | Colon_hspg [bpC] → Colon_hspg [compartment l] | several | - | - | -
Colon_EX_hspg[bpC]_[bp] | Colon_hspg [bpC] → hspg [bp] | several | - | - | -
Liver_EX_hspg[bpL]_[bp] | hspg [bp] → Liver_hspg [bpL] | several | - | - | -
Liver_HSPGtly[bpL] | Liver_hspg [bpL] → Liver_hspg [compartment l] | several | - | - | -
Colon_HYXNt[bpC] | Colon_hxan [bpC] ⇌ Colon_hxan [cytosol] | several | - | SLC29A2 | -
Colon_HYXNt | Colon_hxan [extracellular space] ⇌ Colon_hxan [cytosol] | several | - | SLC29A2 | -
Colon_HYXNt[luC] | Colon_hxan [luC] ⇌ Colon_hxan [cytosol] | several | - | SLC29A2 | -
Colon_IDOURte[bpC] | Colon_idour [bpC] ⇌ Colon_idour [cytosol] | several | - | - | -
Colon_IDOURte[luC] | Colon_idour [luC] ⇌ Colon_idour [cytosol] | several | - | - | -
Colon_IM4ACte[bpC] | Colon_im4ac [bpC] ⇌ Colon_im4ac [cytosol] | several | - | - | -
Colon_IND3ACt[bpC] | Colon_ind3ac [cytosol] ⇌ Colon_ind3ac [bpC] | several | - | - | -
Colon_EX_ind3ac[bpC]_[bp] | Colon_ind3ac [bpC] → ind3ac [bp] | several | - | - | -
Liver_EX_ind3ac[bpL]_[bp] | ind3ac [bp] → Liver_ind3ac [bpL] | several | - | - | -
Liver_IND3ACt[bpL] | Liver_ind3ac [cytosol] ⇌ Liver_ind3ac [bpL] | several | - | - | -
Colon_KSII_CORE2t[bpC] | Colon_ksii_core2 [Golgi apparatus] → Colon_ksii_core2 [bpC] | several | - | - | -
Colon_KSII_CORE2tly[bpC] | Colon_ksii_core2 [bpC] → Colon_ksii_core2 [compartment l] | several | - | - | -
Colon_EX_ksii_core2[bpC]_[bp] | Colon_ksii_core2 [bpC] → ksii_core2 [bp] | several | - | - | -
Liver_EX_ksii_core2[bpL]_[bp] | ksii_core2 [bp] → Liver_ksii_core2 [bpL] | several | - | - | -
Liver_KSII_CORE2tly[bpL] | Liver_ksii_core2 [bpL] → Liver_ksii_core2 [compartment l] | several | - | - | -
Colon_LEUKTRB4t[bpC] | Colon_leuktrB4 [bpC] ⇌ Colon_leuktrB4 [cytosol] | several | - | SLC22A10 | -
Colon_HMR_1104 | Colon_leuktrB4 [cytosol] ⇌ Colon_leuktrB4 [compartment x] | several | - | - | -
Colon_LEUKTRE4t[bpC] | Colon_leuktrE4 [bpC] ⇌ Colon_leuktrE4 [cytosol] | several | - | SLC22A10 | -
Colon_LHCYSTINt[bpC] | Colon_Lhcystin [cytosol] ⇌ Colon_Lhcystin [bpC] | several | - | - | -
Colon_EX_Lhcystin[bpC]_[bp] | Colon_Lhcystin [bpC] → Lhcystin [bp] | several | - | - | -
Liver_EX_Lhcystin[bpL]_[bp] | Lhcystin [bp] → Liver_Lhcystin [bpL] | several | - | - | -
Liver_LHCYSTINt[bpL] | Liver_Lhcystin [cytosol] ⇌ Liver_Lhcystin [bpL] | several | - | - | -
Colon_LPCHOLt[bpC] | Colon_lpchol_hs [bpC] ⇌ Colon_lpchol_hs [cytosol] | several | - | - | -
Colon_LTHSTRLt[bpC] | Colon_lthstrl [cytosol] ⇌ Colon_lthstrl [bpC] | several | - | - | -
Colon_EX_lthstrl[bpC]_[bp] | Colon_lthstrl [bpC] → lthstrl [bp] | several | - | - | -
Liver_EX_lthstrl[bpL]_[bp] | lthstrl [bp] → Liver_lthstrl [bpL] | several | - | - | -
Liver_LTHSTRLt[bpL] | Liver_lthstrl [cytosol] ⇌ Liver_lthstrl [bpL] | several | - | - | -
Colon_MALTTTRt[bpC] | Colon_maltttr [bpC] ⇌ Colon_maltttr [cytosol] | several | - | - | -
Colon_MALTTTRt | Colon_maltttr [extracellular space] ⇌ Colon_maltttr [cytosol] | several | - | - | -
Colon_MALTTTRt[luC] | Colon_maltttr [luC] ⇌ Colon_maltttr [cytosol] | several | - | - | -
Colon_MEOHt2[bpC] | Colon_meoh [bpC] ⇌ Colon_meoh [cytosol] | several | - | - | -
Colon_MEOHt2[luC] | Colon_meoh [luC] ⇌ Colon_meoh [cytosol] | several | - | - | -
Colon_MEPIt[bpC] | Colon_mepi [bpC] ⇌ Colon_mepi [cytosol] | several | - | - | -
Colon_MEV_Rt[bpC] | Colon_mev_R [cytosol] ⇌ Colon_mev_R [bpC] | several | - | - | -
Colon_EX_mev_R[bpC]_[bp] | Colon_mev_R [bpC] → mev_R [bp] | several | - | - | -
Liver_EX_mev_R[bpL]_[bp] | mev_R [bp] → Liver_mev_R [bpL] | several | - | - | -
Liver_MEV_Rt[bpL] | Liver_mev_R [cytosol] ⇌ Liver_mev_R [bpL] | several | - | - | -
Colon_MK10t[bpC] | Colon_mqn10 [cytosol] ⇌ Colon_mqn10 [bpC] | several | - | - | -
Colon_EX_mqn10[bpC]_[bp] | Colon_mqn10 [bpC] → mqn10 [bp] | several | - | - | -
Liver_EX_mqn10[bpL]_[bp] | mqn10 [bp] → Liver_mqn10 [bpL] | several | - | - | -
Liver_MK10t[bpL] | Liver_mqn10 [cytosol] ⇌ Liver_mqn10 [bpL] | several | - | - | -
Colon_MK11t[bpC] | Colon_mqn11 [cytosol] ⇌ Colon_mqn11 [bpC] | several | - | - | -
Colon_EX_mqn11[bpC]_[bp] | Colon_mqn11 [bpC] → mqn11 [bp] | several | - | - | -
Liver_EX_mqn11[bpL]_[bp] | mqn11 [bp] → Liver_mqn11 [bpL] | several | - | - | -
Liver_MK11t[bpL] | Liver_mqn11 [cytosol] ⇌ Liver_mqn11 [bpL] | several | - | - | -
Colon_MK7t[bpC] | Colon_mqn7 [cytosol] ⇌ Colon_mqn7 [bpC] | several | - | - | -
Colon_EX_mqn7[bpC]_[bp] | Colon_mqn7 [bpC] → mqn7 [bp] | several | - | - | -
Liver_EX_mqn7[bpL]_[bp] | mqn7 [bp] → Liver_mqn7 [bpL] | several | - | - | -
Liver_MK7t[bpL] | Liver_mqn7 [cytosol] ⇌ Liver_mqn7 [bpL] | several | - | - | -
Colon_MK8t[bpC] | Colon_mqn8 [cytosol] ⇌ Colon_mqn8 [bpC] | several | - | - | -
Colon_EX_mqn8[bpC]_[bp] | Colon_mqn8 [bpC] → mqn8 [bp] | several | - | - | -
Liver_EX_mqn8[bpL]_[bp] | mqn8 [bp] → Liver_mqn8 [bpL] | several | - | - | -
Liver_MK8t[bpL] | Liver_mqn8 [cytosol] ⇌ Liver_mqn8 [bpL] | several | - | - | -
Colon_MK9t[bpC] | Colon_mqn9 [cytosol] ⇌ Colon_mqn9 [bpC] | several | - | - | -
Colon_EX_mqn9[bpC]_[bp] | Colon_mqn9 [bpC] → mqn9 [bp] | several | - | - | -
Liver_EX_mqn9[bpL]_[bp] | mqn9 [bp] → Liver_mqn9 [bpL] | several | - | - | -
Liver_MK9t[bpL] | Liver_mqn9 [cytosol] ⇌ Liver_mqn9 [bpL] | several | - | - | -
Colon_NOt[bpC] | Colon_no [bpC] ⇌ Colon_no [cytosol] | several | - | - | -
Colon_O2St[bpC] | Colon_o2s [cytosol] ⇌ Colon_o2s [bpC] | several | - | - | -
Colon_EX_o2s[bpC]_[bp] | Colon_o2s [bpC] → Superoxide anion [bp] | several | - | - | -
Liver_EX_o2s[bpL]_[bp] | Superoxide anion [bp] → Liver_o2s [bpL] | several | - | - | -
Liver_O2St[bpL] | Liver_o2s [cytosol] ⇌ Liver_o2s [bpL] | several | - | - | -
Colon_OAGD3te[bpC] | Colon_oagd3_hs [cytosol] ⇌ Colon_oagd3_hs [bpC] | several | - | - | -
Colon_EX_oagd3_hs[bpC]_[bp] | Colon_oagd3_hs [bpC] → oagd3_hs [bp] | several | - | - | -
Liver_EX_oagd3_hs[bpL]_[bp] | oagd3_hs [bp] → Liver_oagd3_hs [bpL] | several | - | - | -
Liver_OAGD3te[bpL] | Liver_oagd3_hs [cytosol] ⇌ Liver_oagd3_hs [bpL] | several | - | - | -
Colon_OAGT3te[bpC] | Colon_oagt3_hs [cytosol] ⇌ Colon_oagt3_hs [bpC] | several | - | - | -
Colon_EX_oagt3_hs[bpC]_[bp] | Colon_oagt3_hs [bpC] → oagt3_hs [bp] | several | - | - | -
Liver_EX_oagt3_hs[bpL]_[bp] | oagt3_hs [bp] → Liver_oagt3_hs [bpL] | several | - | - | -
Liver_OAGT3te[bpL] | Liver_oagt3_hs [cytosol] ⇌ Liver_oagt3_hs [bpL] | several | - | - | -
Colon_OCDCEAtr[bpC] | Colon_ocdcea [bpC] ⇌ Colon_ocdcea [cytosol] | several | - | SLC27A5 | -
Colon_PCHOLHSTDe[bpC] | Colon_pchol_hs [cytosol] → Colon_pchol_hs [bpC] | several | - | - | -
Colon_EX_pchol_hs[bpC]_[bp] | Colon_pchol_hs [bpC] → pchol_hs [bp] | several | - | - | -
Colon_PROGLyt[bpC] | Colon_progly [cytosol] ⇌ Colon_progly [bpC] | several | - | - | -
Colon_EX_progly[bpC]_[bp] | Colon_progly [bpC] → progly [bp] | several | - | - | -
Liver_EX_progly[bpL]_[bp] | progly [bp] → Liver_progly [bpL] | several | - | - | -
Colon_RTOTAL2t[bpC] | Colon_Rtotal2 [bpC] ⇌ Colon_Rtotal2 [cytosol] | several | - | - | -
Colon_RTOTAL2t | Colon_Rtotal2 [extracellular space] ⇌ Colon_Rtotal2 [cytosol] | several | - | - | -
Colon_RTOTALt[bpC] | Colon_Rtotal [bpC] ⇌ Colon_Rtotal [cytosol] | several | - | - | -
Colon_RTOTALt | Colon_Rtotal [extracellular space] ⇌ Colon_Rtotal [cytosol] | several | - | - | -
Colon_Rtotaltl | Colon_Rtotal [cytosol] ⇌ Colon_Rtotal [compartment l] | several | - | - | -
Colon_Rtotalter | Colon_Rtotal [cytosol] ⇌ Colon_Rtotal [endoplasmic reticulum] | several | - | - | -
Colon_Rtotaltg | Colon_Rtotal [cytosol] ⇌ Colon_Rtotal [Golgi apparatus] | several | - | - | -
Colon_SFCYSe[bpC] | Colon_slfcys [cytosol] ⇌ Colon_slfcys [bpC] | several | - | - | -
Colon_EX_sfcys[bpC]_[bp] | Colon_slfcys [bpC] → slfcys [bp] | several | - | - | -
Colon_EX_slfcys[bpC]_[bp] | Colon_slfcys [bpC] → slfcys [bp] | several | - | - | -
Colon_SPHGNSte[bpC] | Colon_sphings [cytosol] ⇌ Colon_sphings [bpC] | several | - | - | -
Colon_EX_sphings[bpC]_[bp] | Colon_sphings [bpC] → sphings [bp] | several | - | - | -
Liver_EX_sphings[bpL]_[bp] | sphings [bp] → Liver_sphings [bpL] | several | - | - | -
Liver_SPHGNSte[bpL] | Liver_sphings [cytosol] ⇌ Liver_sphings [bpL] | several | - | - | -
Colon_THBPTt[bpC] | Colon_thbpt [cytosol] ⇌ Colon_thbpt [bpC] | several | - | - | -
Colon_EX_thbpt[bpC]_[bp] | Colon_thbpt [bpC] → thbpt [bp] | several | - | - | -
Liver_EX_thbpt[bpL]_[bp] | thbpt [bp] → Liver_thbpt [bpL] | several | - | - | -
Liver_THBPTt[bpL] | Liver_thbpt [cytosol] ⇌ Liver_thbpt [bpL] | several | - | - | -
Colon_TREt[bpC] | Colon_tre [bpC] ⇌ Colon_tre [cytosol] | several | - | - | -
Colon_TREt[luC] | Colon_tre [luC] ⇌ Colon_tre [cytosol] | several | - | - | -
Colon_TSTSTERONESte[bpC] | Colon_tststerones [cytosol] ⇌ Colon_tststerones [bpC] | several | - | - | -
Colon_EX_tststerones[bpC]_[bp] | Colon_tststerones [bpC] → tststerones [bp] | several | - | - | -
Liver_EX_tststerones[bpL]_[bp] | tststerones [bp] → Liver_tststerones [bpL] | several | - | - | -
Liver_TSTSTERONESte[bpL] | Liver_tststerones [cytosol] ⇌ Liver_tststerones [bpL] | several | - | - | -
Colon_TTDCEAt[bpC] | Colon_ttdcea [cytosol] ⇌ Colon_ttdcea [bpC] | several | - | - | -
Colon_EX_ttdcea[bpC]_[bp] | Colon_ttdcea [bpC] → ttdcea [bp] | several | - | - | -
Liver_EX_ttdcea[bpL]_[bp] | ttdcea [bp] → Liver_ttdcea [bpL] | several | - | - | -
Liver_TTDCEAt[bpL] | Liver_ttdcea [cytosol] ⇌ Liver_ttdcea [bpL] | several | - | - | -
Colon_TXA2te[bpC] | Colon_txa2 [bpC] ⇌ Colon_txa2 [cytosol] | several | - | - | -
Colon_TXA2tr | Colon_txa2 [cytosol] ⇌ Colon_txa2 [endoplasmic reticulum] | several | - | - | -
Colon_XANtr[bpC] | Colon_xan [bpC] ⇌ Colon_xan [cytosol] | several | - | - | -
Colon_XANtr[luC] | Colon_xan [luC] ⇌ Colon_xan [cytosol] | several | - | - | -
Colon_XOLEST2te[bpC] | Colon_xolest2_hs [bpC] ⇌ Colon_xolest2_hs [cytosol] | several | - | - | -
Colon_XOLESTte[bpC] | Colon_xolest_hs [bpC] ⇌ Colon_xolest_hs [cytosol] | several | - | - | -
Colon_XOLTRI25te[bpC] | Colon_xoltri25 [cytosol] ⇌ Colon_xoltri25 [bpC] | several | - | - | -
Colon_EX_xoltri25[bpC]_[bp] | Colon_xoltri25 [bpC] → xoltri25 [bp] | several | - | - | -
Liver_EX_xoltri25[bpL]_[bp] | xoltri25 [bp] → Liver_xoltri25 [bpL] | several | - | - | -
Liver_XOLTRI25te[bpL] | Liver_xoltri25 [cytosol] ⇌ Liver_xoltri25 [bpL] | several | - | - | -
Colon_pac[bpC] | Colon_pac [cytosol] ⇌ Colon_pac [bpC] | several | - | - | -
Colon_EX_pac[bpC]_[bp] | Colon_pac [bpC] → pac [bp] | several | - | - | -
Liver_EX_pac[bpL]_[bp] | pac [bp] → Liver_pac [bpL] | several | - | - | -
Liver_pac[bpL] | Liver_pac [cytosol] ⇌ Liver_pac [bpL] | several | - | - | -
Colon_r0899[bpC] | Colon_ala_B [cytosol] ⇌ Colon_ala_B [bpC] | several | - | - | -
Colon_EX_ala_B[bpC]_[bp] | Colon_ala_B [bpC] → ala_B [bp] | several | - | - | -
Colon_r0944[bpC] | Colon_spmd [cytosol] ⇌ Colon_spmd [bpC] | several | - | - | -
Colon_EX_spmd[bpC]_[bp] | Colon_spmd [bpC] → spmd [bp] | several | - | - | -
Colon_EX_co2[luC]_[luLI] | CO2 [luLI] → Colon_co2 [luC] | several | - | - | -
Colon_EX_h[luC]_[luLI] | H+ [luLI] → Colon_h [luC] | several | - | - | -
Colon_EX_h2o[luC]_[luLI] | H2O [luLI] → Colon_h2o [luC] | several | - | - | -
Colon_EX_h2o2[luC]_[luLI] | h2o2 [luLI] → Colon_h2o2 [luC] | several | - | - | -
Colon_H2O2t[luC] | Colon_h2o2 [luC] ⇌ Colon_h2o2 [cytosol] | several | - | - | -
Colon_H2O2t | Colon_h2o2 [extracellular space] ⇌ Colon_h2o2 [cytosol] | several | - | - | -
Colon_H2O2tly | Colon_h2o2 [cytosol] ⇌ Colon_h2o2 [compartment l] | several | - | - | -
Colon_H2O2tn | Colon_h2o2 [cytosol] ⇌ Colon_h2o2 [nucleus] | several | - | - | -
Colon_H2O2tp | Colon_h2o2 [cytosol] ⇌ Colon_h2o2 [compartment x] | several | - | - | -
Colon_EX_nh4[luC]_[luLI] | Ammonium [luLI] → Colon_nh4 [luC] | several | - | - | -
Colon_EX_pi[luC]_[luLI] | Phosphate [luLI] → Colon_pi [luC] | several | - | - | -
Colon_EX_strch2[luC]_[luLI] | Colon_strch2 [luC] → strch2 [luLI] | several | - | - | - Closed in the default model.
Colon_EX_3hpppn[bpC]_[bp] | Colon_3hpppn [bpC] → 3hpppn [bp] | several | - | - | -
Liver_EX_3hpppn[bpL]_[bp] | 3hpppn [bp] → Liver_3hpppn [bpL] | several | - | - | -
Colon_EX_4aabutn[bpC]_[bp] | Colon_4aabutn [bpC] → 4aabutn [bp] | several | - | - | -
Liver_EX_4aabutn[bpL]_[bp] | 4aabutn [bp] → Liver_4aabutn [bpL] | several | - | - | -
Liver_4AABUTNt[bpL] | Liver_4aabutn [bpL] ⇌ Liver_4aabutn [cytosol] | several | - | - | -
Liver_4AABUTNt | Liver_4aabutn [extracellular space] ⇌ Liver_4aabutn [cytosol] | several | - | - | -
Colon_EX_5fthf[bpC]_[bp] | Colon_5fthf [bpC] → 5fthf [bp] | several | - | - | -
Liver_EX_5fthf[bpL]_[bp] | 5fthf [bp] → Liver_5fthf [bpL] | several | - | - | -
Colon_EX_5hoxindoa[bpC]_[bp] | Colon_5hoxindoa [bpC] → 5hoxindoa [bp] | several | - | - | -
Liver_EX_5hoxindoa[bpL]_[bp] | 5hoxindoa [bp] → Liver_5hoxindoa [bpL] | several | - | - | -
Colon_EX_5oxpro[bpC]_[bp] | Colon_5oxpro [bpC] → 5oxpro [bp] | several | - | - | -
Liver_EX_5oxpro[bpL]_[bp] | 5oxpro [bp] → Liver_5oxpro [bpL] | several | - | - | -
Colon_EX_CE1918[bpC]_[bp] | Colon_CE1918 [bpC] → CE1918 [bp] | several | - | - | -
Liver_EX_CE1918[bpL]_[bp] | CE1918 [bp] → Liver_CE1918 [bpL] | several | - | - | -
Colon_EX_HC02213[bpC]_[bp] | Colon_HC02213 [bpC] → HC02213 [bp] | several | - | - | -
Colon_EX_Lcyst[bpC]_[bp] | Colon_Lcyst [bpC] → Lcyst [bp] | several | - | - | -
Liver_EX_Lcyst[bpL]_[bp] | Lcyst [bp] → Liver_Lcyst [bpL] | several | - | - | -
Colon_EX_Rtotal[bpC]_[bp] | Colon_Rtotal [bpC] → Rtotal [bp] | several | - | - | -
Liver_EX_Rtotal[bpL]_[bp] | Rtotal [bp] → Liver_Rtotal [bpL] | several | - | - | -
Liver_RTOTALt[bpL] | Liver_Rtotal [bpL] ⇌ Liver_Rtotal [cytosol] | several | - | - | -
Liver_Rtotaltl | Liver_Rtotal [cytosol] ⇌ Liver_Rtotal [compartment l] | several | - | - | -
Liver_Rtotalter | Liver_Rtotal [cytosol] ⇌ Liver_Rtotal [endoplasmic reticulum] | several | - | - | -
Liver_Rtotaltg | Liver_Rtotal [cytosol] ⇌ Liver_Rtotal [Golgi apparatus] | several | - | - | -
Liver_RTOTALt[bdL] | Liver_Rtotal [bdL] ⇌ Liver_Rtotal [cytosol] | several | - | - | -
Colon_EX_acgalfucgalacgalfuc12gal14acglcgalgluside_hs[bpC]_[bp] | Colon_acgalfucgalacgalfuc12gal14acglcgalgluside_hs [bpC] → acgalfucgalacgalfuc12gal14acglcgalgluside_hs [bp] | several | - | - | -
Liver_EX_acgalfucgalacgalfuc12gal14acglcgalgluside_hs[bpL]_[bp] | acgalfucgalacgalfuc12gal14acglcgalgluside_hs [bp] → Liver_acgalfucgalacgalfuc12gal14acglcgalgluside_hs [bpL] | several | - | - | -
Liver_ACGALFUCGALACGALFUC12GAL14ACGLCGALGLUSIDEte[bpL] | Liver_acgalfucgalacgalfuc12gal14acglcgalgluside_hs [bpL] ⇌ Liver_acgalfucgalacgalfuc12gal14acglcgalgluside_hs [cytosol] | several | - | - | -
Liver_ACGALFUCGALACGALFUC12GAL14ACGLCGALGLUSIDEte | Liver_acgalfucgalacgalfuc12gal14acglcgalgluside_hs [extracellular space] ⇌ Liver_acgalfucgalacgalfuc12gal14acglcgalgluside_hs [cytosol] | several | - | - | -
Colon_EX_acgalfucgalacgalfucgalacglcgal14acglcgalgluside_hs[bpC]_[bp] | Colon_acgalfucgalacgalfucgalacglcgal14acglcgalgluside_hs [bpC] → acgalfucgalacgalfucgalacglcgal14acglcgalgluside_hs [bp] | several | - | - | -
Liver_EX_acgalfucgalacgalfucgalacglcgal14acglcgalgluside_hs[bpL]_[bp] | acgalfucgalacgalfucgalacglcgal14acglcgalgluside_hs [bp] → Liver_acgalfucgalacgalfucgalacglcgal14acglcgalgluside_hs [bpL] | several | - | - | -
Liver_ACGALFUCGALACGALFUCGALACGLCGAL14ACGLCGALGLUSIDEte[bpL] | Liver_acgalfucgalacgalfucgalacglcgal14acglcgalgluside_hs [bpL] ⇌ Liver_acgalfucgalacgalfucgalacglcgal14acglcgalgluside_hs [cytosol] | several | - | - | -
Liver_ACGALFUCGALACGALFUCGALACGLCGAL14ACGLCGALGLUSIDEte | Liver_acgalfucgalacgalfucgalacglcgal14acglcgalgluside_hs [extracellular space] ⇌ Liver_acgalfucgalacgalfucgalacglcgal14acglcgalgluside_hs [cytosol] | several | - | - | -
Colon_EX_acngalacglcgal14acglcgalgluside_hs[bpC]_[bp] | Colon_acngalacglcgal14acglcgalgluside_hs [bpC] → acngalacglcgal14acglcgalgluside_hs [bp] | several | - | - | -
Liver_EX_acngalacglcgal14acglcgalgluside_hs[bpL]_[bp] | acngalacglcgal14acglcgalgluside_hs [bp] → Liver_acngalacglcgal14acglcgalgluside_hs [bpL] | several | - | - | -
Liver_ACNGALACGLCGAL14ACGLCGALGLUSIDEte[bpL] | Liver_acngalacglcgal14acglcgalgluside_hs [bpL] ⇌ Liver_acngalacglcgal14acglcgalgluside_hs [cytosol] | several | - | - | -
Liver_ACNGALACGLCGAL14ACGLCGALGLUSIDEte | Liver_acngalacglcgal14acglcgalgluside_hs [extracellular space] ⇌ Liver_acngalacglcgal14acglcgalgluside_hs [cytosol] | several | - | - | -
Liver_ACNGALACGLCGAL14ACGLCGALGLUSIDEtg | Liver_acngalacglcgal14acglcgalgluside_hs [Golgi apparatus] ⇌ Liver_acngalacglcgal14acglcgalgluside_hs [cytosol] | several | - | - | -
Colon_EX_ahcys[bpC]_[bp] | Colon_ahcys [bpC] → ahcys [bp] | several | - | - | -
Liver_EX_ahcys[bpL]_[bp] | ahcys [bp] → Liver_ahcys [bpL] | several | - | - | -
Liver_AHCYSte[bpL] | Liver_ahcys [bpL] ⇌ Liver_ahcys [cytosol] | several | - | - | -
Liver_AMETt2m | Liver_amet [cytosol] + Liver_ahcys [mitochondrion] ⇌ Liver_ahcys [cytosol] + Liver_amet [mitochondrion] | several | - | SLC25A26 or SLC25A26 or SLC25A26 | -
Liver_AHCYSte | Liver_ahcys [extracellular space] ⇌ Liver_ahcys [cytosol] | several | - | - | -
Colon_EX_arab_L[bpC]_[bp] | Colon_arab_L [bpC] → arab_L [bp] | several | - | - | -
Liver_EX_arab_L[bpL]_[bp] | arab_L [bp] → Liver_arab_L [bpL] | several | - | - | -
Liver_ARAB_Lt[bpL] | Liver_arab_L [bpL] ⇌ Liver_arab_L [cytosol] | several | - | - | -
Liver_ARAB_Lt | Liver_arab_L [extracellular space] ⇌ Liver_arab_L [cytosol] | several | - | - | -
Colon_EX_bhb[bpC]_[bp] | Colon_bhb [bpC] → bhb [bp] | several | - | - | -
Liver_EX_bhb[bpL]_[bp] | bhb [bp] → Liver_bhb [bpL] | several | - | - | -
Colon_EX_bildglcur[bpC]_[bp] | Colon_bildglcur [bpC] → bildglcur [bp] | several | - | - | -
Colon_EX_bilglcur[bpC]_[bp] | Colon_bilglcur [bpC] → bilglcur [bp] | several | - | - | -
Liver_EX_bilglcur[bpL]_[bp] | bilglcur [bp] → Liver_bilglcur [bpL] | several | - | - | -
Colon_EX_but[bpC]_[bp] | Colon_but [bpC] → but [bp] | several | - | - | -
Liver_EX_but[bpL]_[bp] | but [bp] → Liver_but [bpL] | several | - | - | -
Colon_EX_bz[bpC]_[bp] | Colon_bz [bpC] → bz [bp] | several | - | - | -
Liver_EX_bz[bpL]_[bp] | bz [bp] → Liver_bz [bpL] | several | - | - | -
Liver_BZt[bpL] | Liver_bz [bpL] ⇌ Liver_bz [cytosol] | several | - | - | -
Liver_BZt[bdL] | Liver_bz [bdL] ⇌ Liver_bz [cytosol] | several | - | - | -
Liver_BZt | Liver_bz [extracellular space] ⇌ Liver_bz [cytosol] | several | - | - | -
Liver_BZtr | Liver_bz [cytosol] ⇌ Liver_bz [endoplasmic reticulum] | several | - | - | -
Liver_BZtm | Liver_bz [cytosol] ⇌ Liver_bz [mitochondrion] | several | - | - | -
Colon_EX_cgly[bpC]_[bp] | Colon_cgly [bpC] → cgly [bp] | several | - | - | -
Liver_EX_cgly[bpL]_[bp] | cgly [bp] → Liver_cgly [bpL] | several | - | - | -
Colon_EX_csn[bpC]_[bp] | Colon_csn [bpC] → csn [bp] | several | - | - | -
Liver_EX_csn[bpL]_[bp] | csn [bp] → Liver_csn [bpL] | several | - | - | -
Liver_CSNt[bpL] | Liver_csn [bpL] ⇌ Liver_csn [cytosol] | several | - | SLC29A2 | -
Liver_CSNt | Liver_csn [extracellular space] ⇌ Liver_csn [cytosol] | several | - | SLC29A2 | -
Colon_EX_din[bpC]_[bp] | Colon_din [bpC] → din [bp] | several | - | - | -
Colon_EX_dopa[bpC]_[bp] | Colon_dopa [bpC] → dopa [bp] | several | - | - | -
Colon_EX_estradiol[bpC]_[bp] | Colon_estradiol [bpC] → estradiol [bp] | several | - | - | -
Liver_EX_estradiol[bpL]_[bp] | estradiol [bp] → Liver_estradiol [bpL] | several | - | - | -
Liver_ESTRADIOLt[bpL] | Liver_estradiol [bpL] ⇌ Liver_estradiol [cytosol] | several | - | - | -
Liver_ESTRADIOLt[bdL] | Liver_estradiol [bdL] ⇌ Liver_estradiol [cytosol] | several | - | - | -
Liver_ESTRADIOLt | Liver_estradiol [extracellular space] ⇌ Liver_estradiol [cytosol] | several | - | - | -
Liver_ESTRADIOLtr | Liver_estradiol [endoplasmic reticulum] ⇌ Liver_estradiol [cytosol] | several | - | - | -
Colon_EX_estradiolglc[bpC]_[bp] | Colon_estradiolglc [bpC] → estradiolglc [bp] | several | - | - | -
Liver_EX_estradiolglc[bpL]_[bp] | estradiolglc [bp] → Liver_estradiolglc [bpL] | several | - | - | -
Colon_EX_estrones[bpC]_[bp] | Colon_estrones [bpC] → estrones [bp] | several | - | - | -
Colon_EX_ethamp[bpC]_[bp] | Colon_ethamp [bpC] → ethamp [bp] | several | - | - | -
Liver_EX_ethamp[bpL]_[bp] | ethamp [bp] → Liver_ethamp [bpL] | several | - | - | -
Liver_ETHAMPtr[bpL] | Liver_ethamp [bpL] ⇌ Liver_ethamp [cytosol] | several | - | - | -
Liver_ETHAMPtr | Liver_ethamp [extracellular space] ⇌ Liver_ethamp [cytosol] | several | - | - | -
Colon_EX_etoh[bpC]_[bp] | Colon_etoh [bpC] → etoh [bp] | several | - | - | -
Liver_EX_etoh[bpL]_[bp] | etoh [bp] → Liver_etoh [bpL] | several | - | - | -
Liver_ETOHt[bpL] | Liver_etoh [bpL] ⇌ Liver_etoh [cytosol] | several | - | - | -
Liver_ETOHt | Liver_etoh [extracellular space] ⇌ Liver_etoh [cytosol] | several | - | - | -
Liver_ETOHt[bdL] | Liver_etoh [bdL] ⇌ Liver_etoh [cytosol] | several | - | - | -
Colon_EX_f1a[bpC]_[bp] | Colon_f1a [bpC] → f1a [bp] | several | - | - | -
Liver_EX_f1a[bpL]_[bp] | f1a [bp] → Liver_f1a [bpL] | several | - | - | -
Liver_F1Ate[bpL] | Liver_f1a [bpL] ⇌ Liver_f1a [compartment l] | several | - | - | -
Liver_F1Ate | Liver_f1a [extracellular space] ⇌ Liver_f1a [compartment l] | several | - | - | -
Liver_F1Ate[bdL] | Liver_f1a [bdL] ⇌ Liver_f1a [compartment l] | several | - | - | -
Liver_F1Ate2[bpL] | Liver_f1a [bpL] ⇌ Liver_f1a [Golgi apparatus] | several | - | - | -
Liver_F1Ate2 | Liver_f1a [extracellular space] ⇌ Liver_f1a [Golgi apparatus] | several | - | - | -
Colon_EX_fucacgalfucgalacglcgalgluside_hs[bpC]_[bp] | Colon_fucacgalfucgalacglcgalgluside_hs [bpC] → fucacgalfucgalacglcgalgluside_hs [bp] | several | - | - | -
Liver_EX_fucacgalfucgalacglcgalgluside_hs[bpL]_[bp] | fucacgalfucgalacglcgalgluside_hs [bp] → Liver_fucacgalfucgalacglcgalgluside_hs [bpL] | several | - | - | -
Liver_FUCACGALFUCGALACGLCGALGLUSIDEte[bpL] | Liver_fucacgalfucgalacglcgalgluside_hs [bpL] ⇌ Liver_fucacgalfucgalacglcgalgluside_hs [cytosol] | several | - | - | -
Liver_FUCACGALFUCGALACGLCGALGLUSIDEte | Liver_fucacgalfucgalacglcgalgluside_hs [extracellular space] ⇌ Liver_fucacgalfucgalacglcgalgluside_hs [cytosol] | several | - | - | -
Colon_EX_fucacngalacglcgalgluside_hs[bpC]_[bp] | Colon_fucacngalacglcgalgluside_hs [bpC] → fucacngalacglcgalgluside_hs [bp] | several | - | - | -
Liver_EX_fucacngalacglcgalgluside_hs[bpL]_[bp] | fucacngalacglcgalgluside_hs [bp] → Liver_fucacngalacglcgalgluside_hs [bpL] | several | - | - | -
Liver_FUCACNGALACGLCGALGLUSIDEte[bpL] | Liver_fucacngalacglcgalgluside_hs [bpL] ⇌ Liver_fucacngalacglcgalgluside_hs [cytosol] | several | - | - | -
Liver_FUCACNGALACGLCGALGLUSIDEte | Liver_fucacngalacglcgalgluside_hs [extracellular space] ⇌ Liver_fucacngalacglcgalgluside_hs [cytosol] | several | - | - | -

Subsystem: Transport